Cardiolipin Biosynthesis CL(16:1(9Z)/22:6(4Z,7Z,10Z,13Z,16Z,19Z)/18:1(9Z)/20:3(11Z,14Z,17Z)) (PW213419)

Organism: Homo sapiens
Category: Metabolic

Summary:
Cardiolipin (CL) is an important component of the inner mitochondrial membrane where it constitutes about 20% of the total lipid composition. It is essential for the optimal function of numerous enzymes that are involved in mitochondrial energy metabolism (Wikipedia). Cardiolipin biosynthesis occurs mainly in the mitochondria, but there also exists an alternative synthesis route for CDP-diacylglycerol that takes place in the endoplasmic reticulum. This second route may supplement this pathway. All membrane-localized enzymes are coloured dark green in the image. First, dihydroxyacetone phosphate (or glycerone phosphate) from glycolysis is used by the cytosolic enzyme glycerol-3-phosphate dehydrogenase [NAD(+)] to synthesize sn-glycerol 3-phosphate. Second, the mitochondrial outer membrane enzyme glycerol-3-phosphate acyltransferase esterifies an acyl-group to the sn-1 position of sn-glycerol 3-phosphate to form 1-acyl-sn-glycerol 3-phosphate (lysophosphatidic acid or LPA). Third, the enzyme 1-acyl-sn-glycerol-3-phosphate acyltransferase converts LPA into phosphatidic acid (PA or 1,2-diacyl-sn-glycerol 3-phosphate) by esterifying an acyl-group to the sn-2 position of the glycerol backbone. PA is then transferred to the inner mitochondrial membrane to continue cardiolipin synthesis. Fourth, magnesium-dependent phosphatidate cytidylyltransferase catalyzes the conversion of PA into CDP-diacylglycerol. Fifth, CDP-diacylglycerol--glycerol-3-phosphate 3-phosphatidyltransferase synthesizes phosphatidylglycerophosphate (PGP). Sixth, phosphatidylglycerophosphatase and protein-tyrosine phosphatase dephosphorylates PGP to form phosphatidylglycerol (PG). Last, cardiolipin synthase catalyzes the synthesis of cardiolipin by transferring a phosphatidyl group from a second CDP-diacylglycerol to PG. It requires a divalent metal cation cofactor.

Proteins:
Glycerol-3-phosphate dehydrogenase [NAD(+)], cytoplasmic (GPD1, P21695); 1-Acyl-sn-glycerol-3-phosphate acyltransferase epsilon (AGPAT5, Q9NUQ2); Phosphatidate cytidylyltransferase 2 (CDS2, O95674); CDP-diacylglycerol--glycerol-3-phosphate 3-phosphatidyltransferase, mitochondrial (PGS1, Q32NB8); Phosphatidylglycerophosphatase and protein-tyrosine phosphatase 1 (PTPMT1, Q8WUK0); Cardiolipin synthase (CRLS1, Q9UJA2); Glycerol-3-phosphate acyltransferase

Genes in the diagram:
GPAM

Metabolites:
CDP-DG(16:1(9Z)/22:6(4Z,7Z,10Z,13Z,16Z,19Z)); Coenzyme A; Cytidine monophosphate; Cytidine triphosphate; Dihydroxyacetone phosphate; Docosahexaenoyl-CoA; Glycerol 3-phosphate; Hydrogen Ion; LysoPA(16:1(9Z)/0:0); NAD; NADH; PA(16:1(9Z)/22:6(4Z,7Z,10Z,13Z,16Z,19Z)); PG(16:0/16:0); PGP(16:1(9Z)/22:6(4Z,7Z,10Z,13Z,16Z,19Z)); Phosphate; Pyrophosphate; Water

Reactions among these elements:
1. Dihydroxyacetone phosphate + NADH => Glycerol 3-phosphate + NAD; catalysed by Glycerol-3-phosphate dehydrogenase [NAD(+)], cytoplasmic (GPD1)
2. LysoPA(16:1(9Z)/0:0) + Docosahexaenoyl-CoA => PA(16:1(9Z)/22:6(4Z,7Z,10Z,13Z,16Z,19Z)) + Coenzyme A; catalysed by 1-Acyl-sn-glycerol-3-phosphate acyltransferase epsilon (AGPAT5)
3. Cytidine triphosphate + PA(16:1(9Z)/22:6(4Z,7Z,10Z,13Z,16Z,19Z)) => Pyrophosphate + CDP-DG(16:1(9Z)/22:6(4Z,7Z,10Z,13Z,16Z,19Z)); catalysed by Phosphatidate cytidylyltransferase 2 (CDS2)
4. CDP-DG(16:1(9Z)/22:6(4Z,7Z,10Z,13Z,16Z,19Z)) + Glycerol 3-phosphate => PGP(16:1(9Z)/22:6(4Z,7Z,10Z,13Z,16Z,19Z)) + Cytidine monophosphate; catalysed by CDP-diacylglycerol--glycerol-3-phosphate 3-phosphatidyltransferase, mitochondrial (PGS1)

References:
PMID 16678169, PMID 21173190, PMID 22409430, PMID 18238778, PMID 16460752